Purine metabolism in Lacticaseibacillus paracasei
Subsystem of Lactobacillus paracasei strain IIA (Tjmoutinho/Lactobacillus), a genome-scale metabolic model of Lacticaseibacillus paracasei. It holds 52 reactions and 40 genes.
The model file names no subsystems; reactions are grouped by the subsystem or pathway that their identifiers have in BiGG, VMH, KEGG or MetaCyc, so a group may be only a fragment of its pathway.

- H2O + ATP -> ADP + Phosphate + H+ in the cytosol. ATP phosphohydrolase (protein-secreting) (EC 3.6.1.15, 3.6.1.3, 3.6.1.5), encoded by 1597__SBML_DOToSBML_DOT__peg_._2274 or 1597__SBML_DOToSBML_DOT__peg_._2945.
- H2O + Guanosine 3',5'-bis(diphosphate) -> PPi + GDP in the cytosol. guanosine-3',5'-bis(diphosphate) 3'-diphosphohydrolase (EC 3.1.7.2), encoded by 1597__SBML_DOToSBML_DOT__peg_._235.
- ATP + AMP + H+ <-> 2 ADP in the cytosol. ATP:AMP phosphotransferase (EC 2.7.4.3), encoded by 1597__SBML_DOToSBML_DOT__peg_._2409.
- GTP + trdrd -> H2O + dGTP + trdox in the cytosol. 2'-Deoxyguanosine 5'-triphosphate:oxydized-thioredoxin 2'-oxidoreductase (EC 1.17.4.2), encoded by 1597__SBML_DOToSBML_DOT__peg_._1811.
- ATP + dGDP <-> ADP + dGTP in the cytosol. ATP:dGDP phosphotransferase (EC 2.7.4.6), encoded by 1597__SBML_DOToSBML_DOT__peg_._1117.
- ATP + Deoxyguanosine <-> ADP + H+ + dGMP in the cytosol. ATP:deoxyguanosine 5'-phosphotransferase (EC 2.7.1.113), encoded by (1597__SBML_DOToSBML_DOT__peg_._569 and 1597__SBML_DOToSBML_DOT__peg_._569) or 1597__SBML_DOToSBML_DOT__peg_._569.
- ATP + H+ + dGMP <-> ADP + dGDP in the cytosol. ATP:(d)GMP phosphotransferase (EC 2.7.4.12, 2.7.4.8), encoded by 1597__SBML_DOToSBML_DOT__peg_._139 or 1597__SBML_DOToSBML_DOT__peg_._139.
- H2O + L-Glutamine + PRPP -> PPi + L-Glutamate + H+ + 5-Phosphoribosylamine in the cytosol. 5-phosphoribosylamine:diphosphate phospho-alpha-D-ribosyltransferase (glutamate-amidating) (EC 2.4.2.14), encoded by 1597__SBML_DOToSBML_DOT__peg_._16 or 1597__SBML_DOToSBML_DOT__peg_._1860.
- ATP + Glycine + 5-Phosphoribosylamine -> ADP + Phosphate + H+ + GAR in the cytosol. 5-Phospho-D-ribosylamine:glycine ligase (ADP-forming) (EC 6.3.4.13), encoded by 1597__SBML_DOToSBML_DOT__peg_._20.
- 10-Formyltetrahydrofolate + GAR <-> H+ + Tetrahydrofolate + N-Formyl-GAR in the cytosol. 10-Formyltetrahydrofolate:5'-phosphoribosylglycinamide formyltransferase (EC 2.1.2.2), encoded by 1597__SBML_DOToSBML_DOT__peg_._18 or 1597__SBML_DOToSBML_DOT__peg_._18.
- 10-Formyltetrahydrofolate + AICAR <-> Tetrahydrofolate + FAICAR in the cytosol. 10-Formyltetrahydrofolate:5'-phosphoribosyl-5-amino-4-imidazolecarboxamide formyltransferase (EC 2.1.2.3), encoded by 1597__SBML_DOToSBML_DOT__peg_._19 and 1597__SBML_DOToSBML_DOT__peg_._19.
- H2O + IMP <-> FAICAR in the cytosol. IMP 1,2-hydrolase (decyclizing) (EC 2.1.2.3, 3.5.4.10), encoded by 1597__SBML_DOToSBML_DOT__peg_._19 and 1597__SBML_DOToSBML_DOT__peg_._19.
- H2O + ATP + L-Glutamine + N-Formyl-GAR -> ADP + Phosphate + L-Glutamate + H+ + 5'-Phosphoribosylformylglycinamidine in the cytosol. 5'-Phosphoribosylformylglycinamide:L-glutamine amido-ligase (ADP-forming) (EC 6.3.5.3), encoded by 1597__SBML_DOToSBML_DOT__peg_._13 and 1597__SBML_DOToSBML_DOT__peg_._14 and 1597__SBML_DOToSBML_DOT__peg_._15.
- ATP + 5'-Phosphoribosylformylglycinamidine <-> ADP + Phosphate + H+ + AIR in the cytosol. 2-(Formamido)-N1-(5-phosphoribosyl)acetamidine cyclo-ligase (ADP-forming) (EC 6.3.3.1), encoded by 1597__SBML_DOToSBML_DOT__peg_._17 or 1597__SBML_DOToSBML_DOT__peg_._17.
- ATP + GDP <-> ADP + GTP in the cytosol. ATP:GDP phosphotransferase (EC 2.7.4.6), encoded by 1597__SBML_DOToSBML_DOT__peg_._1117.
- Phosphate + Guanosine <-> Guanine + Ribose 1-phosphate in the cytosol. guanosine:phosphate alpha-D-ribosyltransferase (EC 2.4.2.1, 2.4.2.15), encoded by 1597__SBML_DOToSBML_DOT__peg_._1650.
- PRPP + Guanine -> PPi + H+ + GMP in the cytosol. GMP:diphosphate 5-phospho-alpha-D-ribosyltransferase (EC 2.4.2.22, 2.4.2.7, 2.4.2.8), encoded by 1597__SBML_DOToSBML_DOT__peg_._2364.
- NADPH + 2 H+ + GMP -> NADP + NH3 + IMP in the cytosol. inosine-5'-phosphate:NADP+ oxidoreductase (aminating) (EC 1.6.6.8, 1.7.1.7), encoded by 1597__SBML_DOToSBML_DOT__peg_._990.
- GTP + L-Aspartate + IMP -> Phosphate + GDP + 2 H+ + Adenylosuccinate in the cytosol. IMP:L-aspartate ligase (GDP-forming) (EC 6.3.4.4), encoded by 1597__SBML_DOToSBML_DOT__peg_._1821.
- Adenylosuccinate <-> AMP + Fumarate in the cytosol. N6-(1,2-dicarboxyethyl)AMP AMP-lyase (fumarate-forming) (EC 4.3.2.2), encoded by 1597__SBML_DOToSBML_DOT__peg_._721 or 1597__SBML_DOToSBML_DOT__peg_._721.
- SAICAR <-> H+ + Fumarate + AICAR in the cytosol. 1-(5'-Phosphoribosyl)-5-amino-4-(N-succinocarboxamide)-imidazole AMP-lyase (EC 4.3.2.2), encoded by 1597__SBML_DOToSBML_DOT__peg_._721 or 1597__SBML_DOToSBML_DOT__peg_._721.
- H2O + NAD + IMP <-> NADH + H+ + XMP in the cytosol. IMP:NAD+ oxidoreductase (EC 1.1.1.205), encoded by 1597__SBML_DOToSBML_DOT__peg_._1710.
- ATP + H+ + GMP <-> ADP + GDP in the cytosol. ATP:GMP phosphotransferase (EC 2.7.4.8), encoded by 1597__SBML_DOToSBML_DOT__peg_._139 or 1597__SBML_DOToSBML_DOT__peg_._139.
- Phosphate + Deoxyguanosine <-> Guanine + deoxyribose-1-phosphate in the cytosol. Deoxyguanosine:orthophosphate ribosyltransferase (EC 2.4.2.1, 2.4.2.4), encoded by 1597__SBML_DOToSBML_DOT__peg_._1650.
- H2O + H+ + Guanine -> NH3 + XAN in the cytosol. Guanine aminohydrolase (EC 3.5.4.3), encoded by 1597__SBML_DOToSBML_DOT__peg_._640 or 1597__SBML_DOToSBML_DOT__peg_._2698.
- PRPP + XAN -> PPi + H+ + XMP in the cytosol. XMP:pyrophosphate phosphoribosyltransferase (EC 2.4.2.22, 2.4.2.8), encoded by 1597__SBML_DOToSBML_DOT__peg_._2364 or (1597__SBML_DOToSBML_DOT__peg_._724 or 1597__SBML_DOToSBML_DOT__peg_._726).
- Phosphate + Xanthosine <-> XAN + Ribose 1-phosphate in the cytosol. Xanthosine:orthophosphate ribosyltransferase (EC 2.4.2.-, 2.4.2.1), encoded by 1597__SBML_DOToSBML_DOT__peg_._1650.
- Phosphate + Inosine <-> HYXN + Ribose 1-phosphate in the cytosol. inosine:phosphate alpha-D-ribosyltransferase (EC 2.4.2.1, 2.4.2.15), encoded by 1597__SBML_DOToSBML_DOT__peg_._1650.
- PRPP + HYXN -> PPi + H+ + IMP in the cytosol. IMP:diphosphate phospho-D-ribosyltransferase (EC 2.4.2.8), encoded by 1597__SBML_DOToSBML_DOT__peg_._2364.
- Phosphate + Deoxyinosine <-> HYXN + deoxyribose-1-phosphate in the cytosol. Deoxyinosine:orthophosphate ribosyltransferase (EC 2.4.2.1, 2.4.2.4), encoded by 1597__SBML_DOToSBML_DOT__peg_._1650.
- Phosphate + Deoxyadenosine <-> Adenine + deoxyribose-1-phosphate in the cytosol. Deoxyadenosine:orthophosphate ribosyltransferase (EC 2.4.2.1), encoded by 1597__SBML_DOToSBML_DOT__peg_._1650.
- PRPP + Adenine -> PPi + AMP + H+ in the cytosol. AMP:diphosphate phospho-D-ribosyltransferase (EC 2.4.2.7, 2.4.2.8), encoded by 1597__SBML_DOToSBML_DOT__peg_._217.
- Phosphate + Adenosine <-> Adenine + Ribose 1-phosphate in the cytosol. Adenosine:phosphate alpha-D-ribosyltransferase (EC 2.4.2.1), encoded by 1597__SBML_DOToSBML_DOT__peg_._1650.
- Phosphate + Urate-3-ribonucleoside <-> Urate + Ribose 1-phosphate in the cytosol. urate-3-ribonucleoside:phosphate D-ribosyltransferase (EC 2.4.2.16), encoded by 1597__SBML_DOToSBML_DOT__peg_._2699.
- ATP + L-Aspartate + 5'-Phosphoribosyl-4-carboxy-5-aminoimidazole -> ADP + Phosphate + H+ + SAICAR in the cytosol. 1-(5-Phosphoribosyl)-5-amino-4-carboxyimidazole:L-aspartate ligase (ADP-forming) (EC 6.3.2.6), encoded by 1597__SBML_DOToSBML_DOT__peg_._12 or 1597__SBML_DOToSBML_DOT__peg_._17.
- ATP + IDP <-> ADP + ITP in the cytosol. ATP:IDP phosphotransferase (EC 2.7.4.6), encoded by 1597__SBML_DOToSBML_DOT__peg_._1117.
- H2O + ADPribose -> AMP + 2 H+ + ribose-5-phosphate in the cytosol. ADPribose ribophosphohydrolase (EC 3.6.1.-, 3.6.1.13, 3.6.1.21), encoded by 1597__SBML_DOToSBML_DOT__peg_._332 or 1597__SBML_DOToSBML_DOT__peg_._486.
- ATP + Deoxyadenosine <-> ADP + H+ + dAMP in the cytosol. ATP:deoxyadenosine 5'-phosphotransferase (EC 2.7.1.76), encoded by 1597__SBML_DOToSBML_DOT__peg_._569 and 1597__SBML_DOToSBML_DOT__peg_._569.
- ATP + H+ + dAMP <-> ADP + dADP in the cytosol. ATP:dAMP phosphotransferase (EC 2.7.4.11, 2.7.4.3), encoded by 1597__SBML_DOToSBML_DOT__peg_._2409.
- ATP + dADP <-> ADP + dATP in the cytosol. ATP:dADP phosphotransferase (EC 2.7.4.6), encoded by 1597__SBML_DOToSBML_DOT__peg_._1117.
- ADP + trdrd -> H2O + dADP + trdox in the cytosol. 2'-Deoxyadenosine 5'-diphosphate:oxidized-thioredoxin 2'-oxidoreductase (EC 1.17.4.1), encoded by 1597__SBML_DOToSBML_DOT__peg_._1108 and 1597__SBML_DOToSBML_DOT__peg_._297 and 1597__SBML_DOToSBML_DOT__peg_._298.
- ATP + GTP <-> AMP + 2 H+ + Guanosine 5'-triphosphate,3'-diphosphate in the cytosol. ATP:GTP 3'-diphosphotransferase (EC 2.7.6.5), encoded by 1597__SBML_DOToSBML_DOT__peg_._235 or 1597__SBML_DOToSBML_DOT__peg_._999.
- ATP -> PPi + H+ + cAMP in the cytosol. ATP diphosphate-lyase (cyclizing; 3',5'-cyclic-AMP-forming) (EC 4.6.1.1), encoded by 1597__SBML_DOToSBML_DOT__peg_._1000 or 1597__SBML_DOToSBML_DOT__peg_._1000.
- H2O + 2',3'-Cyclic AMP -> H+ + 3'-AMP in the cytosol. 2',3'-Cyclic AMP 3'-nucleotidohydrolase (EC 3.1.4.16), encoded by 1597__SBML_DOToSBML_DOT__peg_._416.
- H2O + 2',3'-Cyclic GMP -> H+ + Gp in the cytosol. 2',3'-Cyclic GMP 3'-nucleotidohydrolase (EC 3.1.4.16), encoded by 1597__SBML_DOToSBML_DOT__peg_._416.
- ATP + Adenosine <-> ADP + AMP + H+ in the cytosol. ATP:adenosine 5'-phosphotransferase (EC 2.7.1.20, 2.7.1.74), encoded by 1597__SBML_DOToSBML_DOT__peg_._60.
- GDP + trdrd -> H2O + dGDP + trdox in the cytosol. 2'-Deoxyguanosine 5'-diphosphate:oxidized-thioredoxin 2'-oxidoreductase (EC 1.17.4.1), encoded by 1597__SBML_DOToSBML_DOT__peg_._1108 and 1597__SBML_DOToSBML_DOT__peg_._297 and 1597__SBML_DOToSBML_DOT__peg_._298.
- H2O + 5-Hydroxyisourate -> H+ + 5-Hydroxy-2-oxo-4-ureido-2,5-dihydro-1H-imidazole-5-carboxylate in the cytosol. 5-Hydroxyisourate amidohydrolase (EC 3.5.2.17), encoded by 1597__SBML_DOToSBML_DOT__peg_._314.
- 5-Hydroxy-2-oxo-4-ureido-2,5-dihydro-1H-imidazole-5-carboxylate -> CO2 + (R)-Allantoin in the cytosol. rxn04457, no gene assigned.
- H2O + H+ + Deoxyadenosine -> NH3 + Deoxyinosine in the cytosol. Deoxyadenosine aminohydrolase (EC 3.5.4.4), encoded by 1597__SBML_DOToSBML_DOT__peg_._2698.
- H2O + H+ + Adenosine -> NH3 + Inosine in the cytosol. Adenosine aminohydrolase (EC 3.5.4.4), encoded by 1597__SBML_DOToSBML_DOT__peg_._2698.
- ATP + trdrd -> H2O + dATP + trdox in the cytosol. 2'-Deoxyadenosine 5'-triphosphate:oxydized-thioredoxin 2'-oxidoreductase (EC 1.17.4.2), encoded by 1597__SBML_DOToSBML_DOT__peg_._1811.

Genes: 1597__SBML_DOToSBML_DOT__peg_._2364, 1597__SBML_DOToSBML_DOT__peg_._2274, 1597__SBML_DOToSBML_DOT__peg_._2945, 1597__SBML_DOToSBML_DOT__peg_._1650, 1597__SBML_DOToSBML_DOT__peg_._721, 1597__SBML_DOToSBML_DOT__peg_._235, 1597__SBML_DOToSBML_DOT__peg_._990, 1597__SBML_DOToSBML_DOT__peg_._2409, 1597__SBML_DOToSBML_DOT__peg_._1811, 1597__SBML_DOToSBML_DOT__peg_._569, 1597__SBML_DOToSBML_DOT__peg_._217, 1597__SBML_DOToSBML_DOT__peg_._16, 1597__SBML_DOToSBML_DOT__peg_._1860, 1597__SBML_DOToSBML_DOT__peg_._1117, 1597__SBML_DOToSBML_DOT__peg_._1821, 1597__SBML_DOToSBML_DOT__peg_._139, 1597__SBML_DOToSBML_DOT__peg_._12, 1597__SBML_DOToSBML_DOT__peg_._17, 1597__SBML_DOToSBML_DOT__peg_._724, 1597__SBML_DOToSBML_DOT__peg_._726, 1597__SBML_DOToSBML_DOT__peg_._19, 1597__SBML_DOToSBML_DOT__peg_._332, 1597__SBML_DOToSBML_DOT__peg_._486, 1597__SBML_DOToSBML_DOT__peg_._20, 1597__SBML_DOToSBML_DOT__peg_._2699, 1597__SBML_DOToSBML_DOT__peg_._1108, 1597__SBML_DOToSBML_DOT__peg_._297, 1597__SBML_DOToSBML_DOT__peg_._298, 1597__SBML_DOToSBML_DOT__peg_._999, 1597__SBML_DOToSBML_DOT__peg_._1000, 1597__SBML_DOToSBML_DOT__peg_._416, 1597__SBML_DOToSBML_DOT__peg_._1710, 1597__SBML_DOToSBML_DOT__peg_._13, 1597__SBML_DOToSBML_DOT__peg_._14, 1597__SBML_DOToSBML_DOT__peg_._15, 1597__SBML_DOToSBML_DOT__peg_._60, 1597__SBML_DOToSBML_DOT__peg_._314, 1597__SBML_DOToSBML_DOT__peg_._640, 1597__SBML_DOToSBML_DOT__peg_._2698, 1597__SBML_DOToSBML_DOT__peg_._18